ModelinRefCondition_5g2oxpt (SystemsBioinformatics/cbmpy): Purine and Pyrimidine Biosynthesis
Organism: an organism or community that the file does not name
17 reactions.
The model file names no subsystems; reactions are grouped by the subsystem or pathway that their identifiers have in BiGG, VMH, KEGG or MetaCyc, so a group may be only a fragment of its pathway.

reaction | equation | compartment | EC | gene rule | PMID
CTP synthase (glutamine) | ATP + H2O + L-Glutamine + UTP → ADP + 2 H+ + Phosphate + L-Glutamate + CTP | cytosol | 6.3.4.2 | - | -
aspartate carbamoyltransferase | L-Aspartate + Carbamoyl phosphate → H+ + Phosphate + N-Carbamoyl-L-aspartate | cytosol | 2.1.3.2 | - | -
dihydroorotase | H2O + (S)-Dihydroorotate ⇌ H+ + N-Carbamoyl-L-aspartate | cytosol | 3.5.2.3 | - | -
adenylosuccinate lyase | (S)-2-[5-Amino-1-(5-phospho-D-ribosyl)imidazole-4-carboxamido]succinate ⇌ 5-Amino-1-(5-Phospho-D-ribosyl)imidazole-4-carboxamide + Fumarate | cytosol | 4.3.2.2 | - | -
phosphoribosylaminoimidazolecarboxamide formyltransferase | 5-Amino-1-(5-Phospho-D-ribosyl)imidazole-4-carboxamide + 10-Formyltetrahydrofolate ⇌ 5-Formamido-1-(5-phospho-D-ribosyl)imidazole-4-carboxamide + 5,6,7,8-Tetrahydrofolate | cytosol | 2.1.2.3 | - | -
IMP cyclohydrolase | H2O + IMP ⇌ 5-Formamido-1-(5-phospho-D-ribosyl)imidazole-4-carboxamide | cytosol | 2.1.2.3, 3.5.4.10 | - | -
phosphoribosylglycinamide formyltransferase | 10-Formyltetrahydrofolate + N1-(5-Phospho-D-ribosyl)glycinamide ⇌ H+ + 5,6,7,8-Tetrahydrofolate + N2-Formyl-N1-(5-phospho-D-ribosyl)glycinamide | cytosol | 2.1.2.2 | - | -
phosphoribosylformylglycinamidine synthase | ATP + H2O + L-Glutamine + N2-Formyl-N1-(5-phospho-D-ribosyl)glycinamide → ADP + H+ + Phosphate + L-Glutamate + 2-(Formamido)-N1-(5-phospho-D-ribosyl)acetamidine | cytosol | 6.3.5.3 | - | -
phosphoribosylaminoimidazole synthase | ATP + 2-(Formamido)-N1-(5-phospho-D-ribosyl)acetamidine → ADP + 2 H+ + Phosphate + 5-amino-1-(5-phospho-D-ribosyl)imidazole | cytosol | 6.3.3.1 | - | -
adenylsuccinate lyase | N6-(1,2-Dicarboxyethyl)-AMP ⇌ AMP + Fumarate | cytosol | 4.3.2.2 | - | -
IMP dehydrogenase | NAD+ + H2O + IMP → H+ + NADH + Xanthosine 5'-phosphate | cytosol | 1.1.1.205 | - | -
GMP synthase | ATP + Ammonium + Xanthosine 5'-phosphate → 2 H+ + Diphosphate + AMP + GMP | cytosol | 6.3.5.2 | - | -
GMP synthase | ATP + H2O + L-Glutamine + Xanthosine 5'-phosphate → 2 H+ + Diphosphate + L-Glutamate + AMP + GMP | cytosol | 6.3.5.2 | - | -
adenylosuccinate synthase | GTP + L-Aspartate + IMP → 2 H+ + Phosphate + N6-(1,2-Dicarboxyethyl)-AMP + GDP | cytosol | 6.3.4.4 | - | -
orotidine-5'-phosphate decarboxylase | H+ + Orotidine 5'-phosphate → CO2 + UMP | cytosol | 4.1.1.23 | - | -
orotate phosphoribosyltransferase | Diphosphate + Orotidine 5'-phosphate ⇌ 5-Phospho-alpha-D-ribose 1-diphosphate + Orotate | cytosol | 2.4.2.10 | - | -
glutamine phosphoribosyldiphosphate amidotransferase | H2O + L-Glutamine + 5-Phospho-alpha-D-ribose 1-diphosphate → Diphosphate + L-Glutamate + 5-Phospho-beta-D-ribosylamine | cytosol | 2.4.2.14 | - | -